Ubiquinone and other terpenoid-quinone biosynthesis - Pseudoalteromonas sp. SM9913
KEGG pathway psm00130
Organism: Pseudoalteromonas sp. SM9913 (Prokaryotes > Bacteria > other Gammaproteobacteria > Pseudoalteromonas)
Projected from a reference pathway through KEGG orthologs, so not all of it need apply to this organism.
Class: Metabolism > Metabolism of cofactors and vitamins

[Ubiquinone biosynthesis, prokaryotes, chorismate (+ polyprenyl-PP) => ubiquinol (module M00117, complete in this genome)]
1) Chorismate <=> 4-Hydroxybenzoate. 4-Hydroxybenzoate + Pyruvate <=> Chorismate (R01302, EC 4.1.3.40). Catalysed by chorismate lyase: PSM_A0775.
2) 4-Hydroxybenzoate + all-trans-Polyprenyl diphosphate => 4-Hydroxy-3-polyprenylbenzoate. all-trans-Polyprenyl diphosphate + 4-Hydroxybenzoate <=> 4-Hydroxy-3-polyprenylbenzoate + Diphosphate (R05000, EC 2.5.1.39). Catalysed by 4-hydroxybenzoate polyprenyltransferase: ubiA (PSM_A0776).
3) 4-Hydroxy-3-polyprenylbenzoate => 2-Polyprenylphenol. 2-Polyprenylphenol + CO2 <=> 4-Hydroxy-3-polyprenylbenzoate (R04985, EC 4.1.1.98). Catalysed by 4-hydroxy-3-polyprenylbenzoate decarboxylase: ubiD (PSM_A0110); flavin prenyltransferase: PSM_A0788.
4) 2-Polyprenylphenol => 2-Polyprenyl-6-hydroxyphenol. 2-Polyprenylphenol + NADPH + H+ + Oxygen <=> 2-Polyprenyl-6-hydroxyphenol + NADP+ + H2O (R08768, EC 1.14.13.240). Catalysed by 2-polyprenylphenol 6-hydroxylase: visC (PSM_A0611).
5) 2-Polyprenyl-6-hydroxyphenol => 2-Polyprenyl-6-methoxyphenol. 2-Polyprenyl-6-hydroxyphenol + S-Adenosyl-L-methionine <=> 2-Polyprenyl-6-methoxyphenol + S-Adenosyl-L-homocysteine (R08769, EC 2.1.1.222). Catalysed by 2-polyprenyl-6-hydroxyphenyl methylase / 3-demethylubiquinone-9 3-methyltransferase: ubiG (PSM_A1463).
6) 2-Polyprenyl-6-methoxyphenol => 2-Methoxy-6-all-trans-polyprenyl-1,4-benzoquinol. 2-Polyprenyl-6-methoxyphenol + Oxygen <=> 2-Methoxy-6-all-trans-polyprenyl-1,4-benzoquinol + H2O (R12658, EC 1.14.13.-). Catalysed by 2-octaprenyl-6-methoxyphenol hydroxylase: PSM_A0610.
7) 2-Methoxy-6-all-trans-polyprenyl-1,4-benzoquinol => 5-Methoxy-2-methyl-3-(all-trans-polyprenyl)benzene-1,4-diol. S-Adenosyl-L-methionine + 2-Methoxy-6-all-trans-polyprenyl-1,4-benzoquinol <=> S-Adenosyl-L-homocysteine + 5-Methoxy-2-methyl-3-(all-trans-polyprenyl)benzene-1,4-diol (R09737, EC 2.1.1.201). Catalysed by demethylmenaquinone methyltransferase / 2-methoxy-6-polyprenyl-1,4-benzoquinol methylase: ubiE (PSM_A3030).
8) 5-Methoxy-2-methyl-3-(all-trans-polyprenyl)benzene-1,4-diol => 3-Demethylubiquinol. 5-Methoxy-2-methyl-3-(all-trans-polyprenyl)benzene-1,4-diol + Reduced acceptor + Oxygen <=> 3-Demethylubiquinol + Acceptor + H2O (R12067, EC 1.14.99.60). Catalysed by 3-demethoxyubiquinol 3-hydroxylase: ubiF (PSM_A1979).
9) 3-Demethylubiquinol => Ubiquinol. S-Adenosyl-L-methionine + 3-Demethylubiquinol <=> S-Adenosyl-L-homocysteine + Ubiquinol (R12657, EC 2.1.1.64). Catalysed by 2-polyprenyl-6-hydroxyphenyl methylase / 3-demethylubiquinone-9 3-methyltransferase: ubiG.

[Further reactions]
1,4-Dihydroxy-2-naphthoyl-CoA => 1,4-Dihydroxy-2-naphthoate. 1,4-Dihydroxy-2-naphthoyl-CoA + H2O <=> 1,4-Dihydroxy-2-naphthoate + CoA (R07262, EC 3.1.2.28). Catalysed by 1,4-dihydroxy-2-naphthoyl-CoA hydrolase: PSM_A2972.
Demethylmenaquinol => Menaquinol. Demethylmenaquinol + S-Adenosyl-L-methionine <=> Menaquinol + S-Adenosyl-L-homocysteine (R09736, EC 2.1.1.163). Catalysed by demethylmenaquinone methyltransferase / 2-methoxy-6-polyprenyl-1,4-benzoquinol methylase: ubiE.
Phylloquinone => Phylloquinol. Phylloquinone + NADH + H+ <=> Phylloquinol + NAD+ (R03816, EC 1.6.5.2). Catalysed by NAD(P)H dehydrogenase (quinone): PSM_A1895, PSM_A1166.
Links 2-Polyprenyl-3-methyl-6-methoxy-1,4-benzoquinone and 2-Polyprenyl-3-methyl-5-hydroxy-6-methoxy-1,4-benzoquinone. 2-Polyprenyl-3-methyl-6-methoxy-1,4-benzoquinone + Reduced acceptor + Oxygen <=> 2-Polyprenyl-3-methyl-5-hydroxy-6-methoxy-1,4-benzoquinone + Acceptor + H2O (R08775, EC 1.14.13.-). Catalysed by 3-demethoxyubiquinol 3-hydroxylase: ubiF.
Menaquinone => Menaquinol. Menaquinone + H+ + NADH <=> Menaquinol + NAD+ (R02964, EC 1.6.5.2). Catalysed by NAD(P)H dehydrogenase (quinone): PSM_A1895, PSM_A1166.
3-(4-Hydroxyphenyl)pyruvate => Homogentisate. 3-(4-Hydroxyphenyl)pyruvate + Oxygen <=> Homogentisate + CO2 (R02521, EC 1.13.11.27). Catalysed by 4-hydroxyphenylpyruvate dioxygenase: melA (PSM_A0972).
2-Polyprenyl-6-methoxyphenol + Oxygen <=> 2-Polyprenyl-6-methoxy-1,4-benzoquinone + H2O (R08773, EC 1.14.13.-). Catalysed by 2-octaprenyl-6-methoxyphenol hydroxylase: PSM_A0610.
2-Polyprenyl-6-methoxy-1,4-benzoquinone + S-Adenosyl-L-methionine <=> 2-Polyprenyl-3-methyl-6-methoxy-1,4-benzoquinone + S-Adenosyl-L-homocysteine (R08774). Catalysed by demethylmenaquinone methyltransferase / 2-methoxy-6-polyprenyl-1,4-benzoquinol methylase: ubiE.

[Modules complete in this genome]
Ubiquinone biosynthesis, prokaryotes, chorismate (+ polyprenyl-PP) => ubiquinol (M00117)
